Pathway: Biosynthesis of cofactors - Acinetobacter dispersus (part 2 of 2)
KEGG pathway ads01240
Organism: Acinetobacter dispersus (Prokaryotes > Bacteria > other Gammaproteobacteria > Acinetobacter)
Derived from the reference map by orthology, which does not show that the pathway is active here.
Only part of this genome's gene assignments is listed here.

## Ubiquinone biosynthesis, prokaryotes, chorismate (+ polyprenyl-PP) => ubiquinol (module M00117, partly present)
5) 2-Polyprenyl-6-hydroxyphenol => 2-Polyprenyl-6-methoxyphenol. 2-Polyprenyl-6-hydroxyphenol + S-Adenosyl-L-methionine <=> 2-Polyprenyl-6-methoxyphenol + S-Adenosyl-L-homocysteine (R08769, EC 2.1.1.222). Catalysed by 2-polyprenyl-6-hydroxyphenyl methylase / 3-demethylubiquinone-9 3-methyltransferase: ubiG (FPL17_14050).
6) 2-Polyprenyl-6-methoxyphenol => 2-Methoxy-6-all-trans-polyprenyl-1,4-benzoquinol. 2-Polyprenyl-6-methoxyphenol + Oxygen <=> 2-Methoxy-6-all-trans-polyprenyl-1,4-benzoquinol + H2O (R12658, EC 1.14.13.-). Catalysed by 2-octaprenyl-6-methoxyphenol hydroxylase: ubiH (FPL17_00985).
7) 2-Methoxy-6-all-trans-polyprenyl-1,4-benzoquinol => 5-Methoxy-2-methyl-3-(all-trans-polyprenyl)benzene-1,4-diol. S-Adenosyl-L-methionine + 2-Methoxy-6-all-trans-polyprenyl-1,4-benzoquinol <=> S-Adenosyl-L-homocysteine + 5-Methoxy-2-methyl-3-(all-trans-polyprenyl)benzene-1,4-diol (R09737, EC 2.1.1.201). Catalysed by demethylmenaquinone methyltransferase / 2-methoxy-6-polyprenyl-1,4-benzoquinol methylase: ubiE (FPL17_12455).
8) 5-Methoxy-2-methyl-3-(all-trans-polyprenyl)benzene-1,4-diol => 3-Demethylubiquinol. 5-Methoxy-2-methyl-3-(all-trans-polyprenyl)benzene-1,4-diol + Reduced acceptor + Oxygen <=> 3-Demethylubiquinol + Acceptor + H2O (R12067, EC 1.14.99.60). Catalysed by 3-demethoxyubiquinol 3-hydroxylase: coq7 (FPL17_03540).
9) 3-Demethylubiquinol => Ubiquinol. S-Adenosyl-L-methionine + 3-Demethylubiquinol <=> S-Adenosyl-L-homocysteine + Ubiquinol (R12657, EC 2.1.1.64). Catalysed by 2-polyprenyl-6-hydroxyphenyl methylase / 3-demethylubiquinone-9 3-methyltransferase: ubiG.

## De novo pyrimidine biosynthesis, glutamine (+ PRPP) => UMP (module M00051, partly present)
1) L-Glutamine => Carbamoyl phosphate. 2 ATP + L-Glutamine + HCO3- + H2O <=> 2 ADP + Orthophosphate + L-Glutamate + Carbamoyl phosphate (R00575, EC 6.3.5.5). Catalysed by carbamoyl-phosphate synthase large subunit: carB (FPL17_00060); carbamoyl-phosphate synthase small subunit: carA (FPL17_00065).
2) Carbamoyl phosphate => N-Carbamoyl-L-aspartate. Carbamoyl phosphate + L-Aspartate <=> Orthophosphate + N-Carbamoyl-L-aspartate (R01397, EC 2.1.3.2). Catalysed by aspartate carbamoyltransferase catalytic subunit: FPL17_03185.
3) N-Carbamoyl-L-aspartate => (S)-Dihydroorotate. (S)-Dihydroorotate + H2O <=> N-Carbamoyl-L-aspartate (R01993, EC 3.5.2.3). Catalysed by dihydroorotase: pyrC (FPL17_01100), FPL17_03190.
4) (S)-Dihydroorotate => Orotate. (S)-Dihydroorotate + Quinone <=> Orotate + Hydroquinone (R01868, EC 1.3.5.2). Catalysed by dihydroorotate dehydrogenase: FPL17_07240.
5) Orotate + 5-Phospho-alpha-D-ribose 1-diphosphate => Orotidine 5'-phosphate. Orotidine 5'-phosphate + Diphosphate <=> Orotate + 5-Phospho-alpha-D-ribose 1-diphosphate (R01870, EC 2.4.2.10). Catalysed by orotate phosphoribosyltransferase: pyrE (FPL17_15035).
6) Orotidine 5'-phosphate => UMP. Orotidine 5'-phosphate <=> UMP + CO2 (R00965, EC 4.1.1.23). Catalysed by orotidine-5'-phosphate decarboxylase: pyrF (FPL17_04315).

## NAD biosynthesis, aspartate => quinolinate => NAD (module M00115, partly present)
1) L-Aspartate => Iminoaspartate. L-Aspartate + Oxygen <=> Iminoaspartate + Hydrogen peroxide (R00481, EC 1.4.3.16). Catalysed by L-aspartate oxidase: nadB (FPL17_08140). Alternatively: L-Aspartate + NAD+ <=> Iminoaspartate + NADH + H+ (R07410, EC 1.4.1.21). Catalysed by aspartate dehydrogenase: FPL17_02585. Alternatively: L-Aspartate + NADP+ <=> Iminoaspartate + NADPH + H+ (R07407, EC 1.4.1.21). Catalysed by aspartate dehydrogenase: FPL17_02585.
2) Iminoaspartate => Quinolinate. Quinolinate + 2 H2O + Orthophosphate <=> Iminoaspartate + Glycerone phosphate (R04292, EC 2.5.1.72). Catalysed by quinolinate synthase: nadA (FPL17_10820).
3) Quinolinate => Nicotinate D-ribonucleotide. Nicotinate D-ribonucleotide + Diphosphate + CO2 <=> Quinolinate + 5-Phospho-alpha-D-ribose 1-diphosphate (R03348, EC 2.4.2.19). Catalysed by nicotinate-nucleotide pyrophosphorylase (carboxylating): FPL17_14000.
4) Nicotinate D-ribonucleotide => Deamino-NAD+. Reaction R03005.
5) Deamino-NAD+ => NAD+. ATP + Deamino-NAD+ + L-Glutamine + H2O <=> AMP + Diphosphate + NAD+ + L-Glutamate (R00257, EC 6.3.5.1). Catalysed by NAD+ synthase (glutamine-hydrolysing): FPL17_09960.

## Cobalamin biosynthesis, cobyrinate a,c-diamide => cobalamin (module M00122, partly present)
1) Cob(II)yrinate a,c diamide => Adenosyl cobyrinate a,c diamide. 2 ATP + 2 Cob(II)yrinate a,c diamide + [Reduced NADPH---hemoprotein reductase] <=> 2 Triphosphate + 2 Adenosyl cobyrinate a,c diamide + [Oxidized NADPH---hemoprotein reductase] (R12184, EC 2.5.1.17). Catalysed by cob(I)alamin adenosyltransferase: FPL17_17770.
2) Adenosyl cobyrinate a,c diamide => Adenosyl cobyrinate hexaamide. Reaction R05225.
3) Adenosyl cobyrinate hexaamide => Adenosyl cobinamide. Reaction R07302.
4) Adenosyl cobinamide => Adenosyl cobinamide phosphate. Adenosyl cobinamide + ATP <=> Adenosyl cobinamide phosphate + ADP (R05221, EC 2.7.1.156). Catalysed by adenosylcobinamide kinase / adenosylcobinamide-phosphate guanylyltransferase: cobU (FPL17_05795). Alternatively: Adenosyl cobinamide + GTP <=> Adenosyl cobinamide phosphate + GDP (R06558, EC 2.7.1.156). Catalysed by adenosylcobinamide kinase / adenosylcobinamide-phosphate guanylyltransferase: cobU.
5) Adenosyl cobinamide phosphate => Adenosine-GDP-cobinamide. Adenosyl cobinamide phosphate + GTP <=> Adenosine-GDP-cobinamide + Diphosphate (R05222, EC 2.7.7.62). Catalysed by adenosylcobinamide kinase / adenosylcobinamide-phosphate guanylyltransferase: cobU.
6) New starting compound: Dimethylbenzimidazole => N1-(5-Phospho-alpha-D-ribosyl)-5,6-dimethylbenzimidazole. Reaction R04148.
7) N1-(5-Phospho-alpha-D-ribosyl)-5,6-dimethylbenzimidazole => alpha-Ribazole. N1-(5-Phospho-alpha-D-ribosyl)-5,6-dimethylbenzimidazole + H2O <=> alpha-Ribazole + Orthophosphate (R04594, EC 3.1.3.73). Catalysed by alpha-ribazole phosphatase: FPL17_05785.
8) Adenosine-GDP-cobinamide + alpha-Ribazole => Cobamide coenzyme. Cobamide coenzyme + GMP <=> Adenosine-GDP-cobinamide + alpha-Ribazole (R05223, EC 2.7.8.26). Catalysed by adenosylcobinamide-GDP ribazoletransferase: FPL17_05775.

## Pyridoxal phosphate biosynthesis, erythrose-4P => pyridoxal-P (module M00124, partly present)
1) D-Erythrose 4-phosphate <=> 4-Phospho-D-erythronate. Reaction R01825.
2) 4-Phospho-D-erythronate <=> 2-Oxo-3-hydroxy-4-phosphobutanoate. 4-Phospho-D-erythronate + NAD+ <=> 2-Oxo-3-hydroxy-4-phosphobutanoate + NADH + H+ (R04210, EC 1.1.1.290). Catalysed by erythronate-4-phosphate dehydrogenase: FPL17_00450.
3) 2-Oxo-3-hydroxy-4-phosphobutanoate <=> O-Phospho-4-hydroxy-L-threonine. O-Phospho-4-hydroxy-L-threonine + 2-Oxoglutarate <=> 2-Oxo-3-hydroxy-4-phosphobutanoate + L-Glutamate (R05085, EC 2.6.1.52). Catalysed by phosphoserine aminotransferase: serC (FPL17_08440).
4) O-Phospho-4-hydroxy-L-threonine => 2-Amino-3-oxo-4-phosphonooxybutyrate. O-Phospho-4-hydroxy-L-threonine + NAD+ <=> 2-Amino-3-oxo-4-phosphonooxybutyrate + NADH + H+ (R05681, EC 1.1.1.262). Catalysed by 4-hydroxythreonine-4-phosphate dehydrogenase: pdxA (FPL17_17200).
5) 2-Amino-3-oxo-4-phosphonooxybutyrate => 3-Amino-2-oxopropyl phosphate. 2-Amino-3-oxo-4-phosphonooxybutyrate <=> 3-Amino-2-oxopropyl phosphate + CO2 (R07406, EC 1.1.1.262). Catalysed by 4-hydroxythreonine-4-phosphate dehydrogenase: pdxA.
6) 3-Amino-2-oxopropyl phosphate => Pyridoxine phosphate. 3-Amino-2-oxopropyl phosphate + 1-Deoxy-D-xylulose 5-phosphate <=> Pyridoxine phosphate + Orthophosphate + 2 H2O (R05838, EC 2.6.99.2). Catalysed by pyridoxine 5-phosphate synthase: pdxJ (FPL17_08080).
7) Pyridoxine phosphate => Pyridoxal phosphate. Pyridoxine phosphate + Oxygen <=> Hydrogen peroxide + Pyridoxal phosphate (R00278, EC 1.4.3.5). Catalysed by pyridoxamine 5'-phosphate oxidase: pdxH (FPL17_15195).

## Thiamine biosynthesis, prokaryotes, AIR (+ DXP/glycine) => TMP/TPP (module M00895, partly present)
1) Sulfur-carrier protein => Adenylyl-[sulfur-carrier protein]. Reaction R07459.
2) Adenylyl-[sulfur-carrier protein] => Thiocarboxy-[sulfur-carrier protein]. Reaction R07461.
3) New starting compound: Glycine => Iminoglycine. Glycine + Oxygen <=> Iminoglycine + Hydrogen peroxide (R07463, EC 1.4.3.19). Catalysed by glycine oxidase: thiO (FPL17_09705).
4) 1-Deoxy-D-xylulose 5-phosphate + Iminoglycine + Thiocarboxy-[sulfur-carrier protein] => 2-[(2R,5Z)-2-Carboxy-4-methylthiazol-5(2H)-ylidene]ethyl phosphate. 1-Deoxy-D-xylulose 5-phosphate + Iminoglycine + Thiocarboxy-[sulfur-carrier protein] <=> 2-[(2R,5Z)-2-Carboxy-4-methylthiazol-5(2H)-ylidene]ethyl phosphate + Sulfur-carrier protein + 2 H2O (R10247, EC 2.8.1.10). Catalysed by thiazole synthase: FPL17_04105.
5) 2-[(2R,5Z)-2-Carboxy-4-methylthiazol-5(2H)-ylidene]ethyl phosphate => 2-(2-Carboxy-4-methylthiazol-5-yl)ethyl phosphate. Reaction R09977.
6) New starting compound: Aminoimidazole ribotide => 4-Amino-2-methyl-5-(phosphooxymethyl)pyrimidine. Aminoimidazole ribotide + S-Adenosyl-L-methionine <=> 4-Amino-2-methyl-5-(phosphooxymethyl)pyrimidine + 5'-Deoxyadenosine + L-Methionine + Formate + CO (R03472, EC 4.1.99.17). Catalysed by phosphomethylpyrimidine synthase: thiC (FPL17_12935).
7) 4-Amino-2-methyl-5-(phosphooxymethyl)pyrimidine => 4-Amino-5-hydroxymethyl-2-methylpyrimidine diphosphate. ATP + 4-Amino-2-methyl-5-(phosphooxymethyl)pyrimidine <=> ADP + 4-Amino-5-hydroxymethyl-2-methylpyrimidine diphosphate (R04509, EC 2.7.4.7). Catalysed by hydroxymethylpyrimidine/phosphomethylpyrimidine kinase: FPL17_10115.
8) 4-Amino-5-hydroxymethyl-2-methylpyrimidine diphosphate + 2-(2-Carboxy-4-methylthiazol-5-yl)ethyl phosphate => Thiamin monophosphate. 4-Amino-5-hydroxymethyl-2-methylpyrimidine diphosphate + 2-(2-Carboxy-4-methylthiazol-5-yl)ethyl phosphate <=> Thiamin monophosphate + Diphosphate + CO2 (R10712, EC 2.5.1.3). Catalysed by thiamine-phosphate pyrophosphorylase: FPL17_00695.
9) Thiamin monophosphate => Thiamin diphosphate. ATP + Thiamin monophosphate <=> ADP + Thiamin diphosphate (R00617, EC 2.7.4.16). Catalysed by thiamine-monophosphate kinase: thiL (FPL17_14740).

## C1-unit interconversion, prokaryotes (module M00140, partly present)
1) Tetrahydrofolate => 5,10-Methylenetetrahydrofolate. 5,10-Methylenetetrahydrofolate + Glycine + H2O <=> Tetrahydrofolate + L-Serine (R00945, EC 2.1.2.1). Catalysed by glycine hydroxymethyltransferase: FPL17_03375.
2) 5,10-Methylenetetrahydrofolate <=> 5,10-Methenyltetrahydrofolate. 5,10-Methylenetetrahydrofolate + NADP+ <=> 5,10-Methenyltetrahydrofolate + NADPH (R01220, EC 1.5.1.5). Catalysed by methylenetetrahydrofolate dehydrogenase (NADP+) / methenyltetrahydrofolate cyclohydrolase: folD (FPL17_00380).
3) 5,10-Methenyltetrahydrofolate <=> 10-Formyltetrahydrofolate. 5,10-Methenyltetrahydrofolate + H2O <=> 10-Formyltetrahydrofolate + H+ (R01655, EC 3.5.4.9). Catalysed by methylenetetrahydrofolate dehydrogenase (NADP+) / methenyltetrahydrofolate cyclohydrolase: folD.
4) 10-Formyltetrahydrofolate => Tetrahydrofolate. Reaction R00943.

## Further reactions
Demethylmenaquinol => Menaquinol. Demethylmenaquinol + S-Adenosyl-L-methionine <=> Menaquinol + S-Adenosyl-L-homocysteine (R09736, EC 2.1.1.163). Catalysed by demethylmenaquinone methyltransferase / 2-methoxy-6-polyprenyl-1,4-benzoquinol methylase: ubiE.
Coproporphyrin III => Fe-coproporphyrin III. Fe-coproporphyrin III + 2 H+ <=> Coproporphyrin III + Fe2+ (R11329, EC 4.99.1.9). Catalysed by protoporphyrin/coproporphyrin ferrochelatase: FPL17_12300.
D-Glucose 1-phosphate => UDP-glucose. UTP + D-Glucose 1-phosphate <=> Diphosphate + UDP-glucose (R00289, EC 2.7.7.9). Catalysed by UTP--glucose-1-phosphate uridylyltransferase: galU (FPL17_13880).
UDP-glucose => UDP-glucuronate. UDP-glucose + H2O + 2 NAD+ <=> UDP-glucuronate + 2 NADH + 2 H+ (R00286, EC 1.1.1.22). Catalysed by UDPglucose 6-dehydrogenase: FPL17_13875, FPL17_17605.
Thiamin monophosphate => Thiamine. Thiamin monophosphate + H2O <=> Thiamine + Orthophosphate (R02135, EC 3.1.3.1). Catalysed by alkaline phosphatase: FPL17_16785, FPL17_16790.
GTP => (8S)-3',8-Cyclo-7,8-dihydroguanosine 5'-triphosphate. GTP + S-Adenosyl-L-methionine + Reduced acceptor <=> (8S)-3',8-Cyclo-7,8-dihydroguanosine 5'-triphosphate + 5'-Deoxyadenosine + L-Methionine + Acceptor (R09394, EC 4.1.99.22). Catalysed by GTP 3',8-cyclase: moaA (FPL17_06205).
Precursor Z => Molybdopterin. Precursor Z + 2 Thiocarboxy-[sulfur-carrier protein] <=> Molybdopterin + 2 Sulfur-carrier protein (R09395, EC 2.8.1.12). Catalysed by molybdopterin synthase catalytic subunit: FPL17_06195.
Adenylated molybdopterin => Molybdoenzyme molybdenum cofactor. Adenylated molybdopterin + Molybdate <=> Molybdoenzyme molybdenum cofactor + AMP + H2O (R09735, EC 2.10.1.1). Catalysed by molybdopterin molybdotransferase: FPL17_06185.
8-Amino-7-(carboxyamino)nonanoate => Dethiobiotin. 8-Amino-7-(carboxyamino)nonanoate + ATP <=> Dethiobiotin + ADP + Orthophosphate (R12934, EC 6.3.3.3). Catalysed by dethiobiotin synthetase: bioD.
Chorismate => 4-Amino-4-deoxychorismate. Chorismate + L-Glutamine <=> 4-Amino-4-deoxychorismate + L-Glutamate (R01716, EC 2.6.1.85). Catalysed by para-aminobenzoate synthetase component I: FPL17_10945.
4-Amino-4-deoxychorismate => 4-Aminobenzoate. 4-Amino-4-deoxychorismate <=> 4-Aminobenzoate + Pyruvate (R05553, EC 4.1.3.38). Catalysed by 4-amino-4-deoxychorismate lyase: pabC (FPL17_08155).
Phylloquinone => Phylloquinol. Phylloquinone + NADH + H+ <=> Phylloquinol + NAD+ (R03816, EC 1.6.5.2). Catalysed by NAD(P)H dehydrogenase (quinone): FPL17_05505, FPL17_07655; NAD(P)H dehydrogenase (quinone): FPL17_10000, FPL17_13280, wrbA (FPL17_16765), FPL17_18740.
Heme => Heme O. Heme + H2O + trans,trans-Farnesyl diphosphate <=> Heme O + Diphosphate (R07411, EC 2.5.1.141). Catalysed by heme o synthase: cyoE (FPL17_07760).
GTP => 7,8-Dihydroneopterin 3'-triphosphate. GTP + H2O <=> 7,8-Dihydroneopterin 3'-triphosphate + Formate (R00424, EC 3.5.4.16). Catalysed by GTP cyclohydrolase IA: folE.
7,8-Dihydroneopterin 3'-triphosphate => 6-Pyruvoyltetrahydropterin. 7,8-Dihydroneopterin 3'-triphosphate <=> 6-Pyruvoyltetrahydropterin + Triphosphate (R04286, EC 4.2.3.12). Catalysed by 6-pyruvoyltetrahydropterin/6-carboxytetrahydropterin synthase: FPL17_04255.
4-Methyl-5-(2-phosphooxyethyl)thiazole + 4-Amino-5-hydroxymethyl-2-methylpyrimidine diphosphate => Thiamin monophosphate. 4-Amino-5-hydroxymethyl-2-methylpyrimidine diphosphate + 4-Methyl-5-(2-phosphooxyethyl)thiazole <=> Diphosphate + Thiamin monophosphate (R03223, EC 2.5.1.3). Catalysed by thiamine-phosphate pyrophosphorylase: FPL17_00695.
Menaquinone => Menaquinol. Menaquinone + H+ + NADH <=> Menaquinol + NAD+ (R02964, EC 1.6.5.2). Catalysed by NAD(P)H dehydrogenase (quinone): FPL17_05505, FPL17_07655; NAD(P)H dehydrogenase (quinone): FPL17_10000, FPL17_13280, wrbA, FPL17_18740.
NAD+ => NADP+. ATP + NAD+ <=> ADP + NADP+ (R00104, EC 2.7.1.23). Catalysed by NAD+ kinase: FPL17_03970.
Dihydrofolate <=> Folate. Dihydrofolate + NAD+ <=> Folate + NADH + H+ (R02235, EC 1.5.1.3). Catalysed by dihydrofolate reductase: FPL17_11855.
Folate => Tetrahydrofolate. Tetrahydrofolate + 2 NAD+ <=> Folate + 2 NADH + 2 H+ (R00937, EC 1.5.1.3). Catalysed by dihydrofolate reductase: FPL17_11855.
Tetrahydrofolate <=> THF-L-glutamate. ATP + Tetrahydrofolate + L-Glutamate <=> ADP + Orthophosphate + THF-L-glutamate (R00942, EC 6.3.2.17). Catalysed by dihydrofolate synthase / folylpolyglutamate synthase: folC.
Folate => Tetrahydrofolate. Tetrahydrofolate + 2 NADP+ <=> Folate + 2 NADPH + 2 H+ (R00940, EC 1.5.1.3). Catalysed by dihydrofolate reductase: FPL17_11855.
Dihydrofolate <=> Folate. Dihydrofolate + NADP+ <=> Folate + NADPH + H+ (R02236, EC 1.5.1.3). Catalysed by dihydrofolate reductase: FPL17_11855.
UDP-glucuronate <=> UDP-D-galacturonate (R01385, EC 5.1.3.6). Catalysed by UDP-glucuronate 4-epimerase: FPL17_17600.
Thiamine => 5-(2-Hydroxyethyl)-4-methylthiazole + 4-Amino-5-hydroxymethyl-2-methylpyrimidine. Thiamine + H2O <=> 4-Amino-5-hydroxymethyl-2-methylpyrimidine + 5-(2-Hydroxyethyl)-4-methylthiazole + H+ (R02133, EC 3.5.99.2). Catalysed by thiaminase (transcriptional activator TenA): tenA (FPL17_15315).
4-Amino-5-hydroxymethyl-2-methylpyrimidine => 4-Amino-2-methyl-5-(phosphooxymethyl)pyrimidine. ATP + 4-Amino-5-hydroxymethyl-2-methylpyrimidine <=> ADP + 4-Amino-2-methyl-5-(phosphooxymethyl)pyrimidine (R03471, EC 2.7.1.49). Catalysed by hydroxymethylpyrimidine/phosphomethylpyrimidine kinase: FPL17_10115.
5-(2-Hydroxyethyl)-4-methylthiazole => 4-Methyl-5-(2-phosphooxyethyl)thiazole. ATP + 5-(2-Hydroxyethyl)-4-methylthiazole <=> ADP + 4-Methyl-5-(2-phosphooxyethyl)thiazole (R04448, EC 2.7.1.50). Catalysed by hydroxyethylthiazole kinase: thiM (FPL17_07580).
Enzyme N6-(dihydrolipoyl)lysine <=> Enzyme N6-(lipoyl)lysine. Enzyme N6-(dihydrolipoyl)lysine + NAD+ <=> Enzyme N6-(lipoyl)lysine + NADH + H+ (R07618, EC 1.8.1.4). Catalysed by dihydrolipoyl dehydrogenase: lpdA (FPL17_18855).
L-Methionine => S-Adenosyl-L-methionine. Orthophosphate + Diphosphate + S-Adenosyl-L-methionine <=> ATP + L-Methionine + H2O (R00177, EC 2.5.1.6). Catalysed by S-adenosylmethionine synthetase: FPL17_06865.
Nicotinamide => Nicotinate. Nicotinamide + H2O <=> Nicotinate + Ammonia (R01268, EC 3.5.1.19). Catalysed by nicotinamidase/pyrazinamidase: pncA (FPL17_14710).
Nicotinate => Nicotinate D-ribonucleotide. Nicotinate D-ribonucleotide + Diphosphate + ADP + Orthophosphate <=> Nicotinate + 5-Phospho-alpha-D-ribose 1-diphosphate + ATP + H2O + H+ (R01724, EC 6.3.4.21). Catalysed by nicotinate phosphoribosyltransferase: pncB (FPL17_14795).
Cob(I)alamin => Cobamide coenzyme. ATP + Cob(I)alamin <=> Triphosphate + Cobamide coenzyme (R01492, EC 2.5.1.17). Catalysed by cob(I)alamin adenosyltransferase: FPL17_17770.
3-(4-Hydroxyphenyl)pyruvate => Homogentisate. 3-(4-Hydroxyphenyl)pyruvate + Oxygen <=> Homogentisate + CO2 (R02521, EC 1.13.11.27). Catalysed by 4-hydroxyphenylpyruvate dioxygenase: hppD (FPL17_06455).
L-Cysteine => [Enzyme]-S-sulfanylcysteine. [Enzyme]-cysteine + L-Cysteine <=> [Enzyme]-S-sulfanylcysteine + L-Alanine (R07460, EC 2.8.1.7). Catalysed by cysteine desulfurase: FPL17_07445.
7,8-Dihydrobiopterin => Tetrahydrobiopterin. Tetrahydrobiopterin + NADP+ <=> 7,8-Dihydrobiopterin + NADPH + H+ (R11765, EC 1.5.1.3). Catalysed by dihydrofolate reductase: FPL17_11855.
THF-polyglutamate <=> THF-polyglutamate. ATP + THF-polyglutamate(n) + L-Glutamate <=> ADP + Orthophosphate + THF-polyglutamate(n+1) (R04241, EC 6.3.2.17). Catalysed by dihydrofolate synthase / folylpolyglutamate synthase: folC.

## Modules complete in this genome
Tetrahydrofolate biosynthesis, GTP => THF (M00126)
Adenine ribonucleotide biosynthesis, IMP => ADP,ATP (M00049)
Pyrimidine ribonucleotide biosynthesis, UMP => UDP/UTP,CDP/CTP (M00052)
Glutathione biosynthesis, glutamate => glutathione (M00118)
Pantothenate biosynthesis, valine/L-aspartate => pantothenate (M00119)
Coenzyme A biosynthesis, pantothenate => CoA (M00120)
Heme biosynthesis, plants and bacteria, glutamate => heme (M00121)
Biotin biosynthesis, pimeloyl-ACP/CoA => biotin (M00123)
Pimeloyl-ACP biosynthesis, BioC-BioH pathway, malonyl-ACP => pimeloyl-ACP (M00572)
Siroheme biosynthesis, glutamyl-tRNA => siroheme (M00846)
Lipoic acid biosynthesis, plants and bacteria, octanoyl-ACP => dihydrolipoyl-E2/H (M00881)
